One subsystem of AGORA 1.03 Lactobacillus salivarius HO66, ATCC 11741, a genome-scale metabolic model of Lactobacillus salivarius HO66, ATCC 11741: 15 reactions and 21 genes.

1. acetaldehyde dehydrogenase (acetylating), EC 1.2.1.10
   acetaldehyde + CoA + NAD+ <=> Acetyl-CoA + H+ + NADH  (cytosol)
   Genes: 525364.3.peg.64

2. Acetyl-CoA:carbon-dioxide ligase (ADP-forming)
   Acetyl-CoA + Carboxybiotin-carboxyl-carrier protein => Holocarboxylase (biotin covalent bound to Lys residue of apoC) + Malonyl-CoA  (cytosol)
   Genes: 525364.3.peg.503 and 525364.3.peg.504

3. phosphotransacetylase, EC 2.3.1.8
   Acetyl-CoA + phosphate <=> Acetyl phosphate + CoA  (cytosol)
   Genes: 525364.3.peg.1104

4. acetate kinase, EC 2.7.2.1, 2.7.2.15
   acetate + ATP <=> Acetyl phosphate + ADP  (cytosol)
   Genes: 525364.3.peg.1066 or 525364.3.peg.1788

5. acylphosphatase (2), EC 3.6.1.7
   Acetyl phosphate + H2O => acetate + H+ + phosphate  (cytosol)
   Genes: 525364.3.peg.565

6. alcohol dehydrogenase (glycerol), EC 1.1.1.21, 1.1.1.72
   D-Glyceraldehyde + H+ + NADH <=> Glycerol + NAD+  (cytosol)
   Genes: 525364.3.peg.1333 or 525364.3.peg.259 or 525364.3.peg.64

7. Dihydroxyacetone phosphotransferase, EC 2.7.1.121
   glycerone + Phosphoenolpyruvate => Dihydroxyacetone phosphate + pyruvate  (cytosol)
   Genes: 525364.3.peg.1406 and 525364.3.peg.1407 and 525364.3.peg.1408

8. D-Lactate Dehydrogenase, EC 1.1.1.28
   (R)-lactate + NAD+ <=> H+ + NADH + pyruvate  (cytosol)
   Genes: 525364.3.peg.427 or 525364.3.peg.77

9. pyruvate formate lyase, EC 2.3.1.54
   CoA + pyruvate => Acetyl-CoA + Formate  (cytosol)
   Genes: 525364.3.peg.97 and 525364.3.peg.98

10. pyruvate oxidase
   H+ + O2 + phosphate + pyruvate => Acetyl phosphate + CO2 + Hydrogen peroxide  (cytosol)
   Genes: 525364.3.peg.1656 or 525364.3.peg.1704

11. D-Lactate dehydrogenase irreversible
   2 Ferricytochrome c + (R)-lactate => 2 Ferrocytochrome C + 2 H+ + pyruvate  (cytosol)
   Genes: 525364.3.peg.427 or 525364.3.peg.77

12. D-lactate dehydrogenase
   (R)-lactate + Ubiquinone-8 => pyruvate + Ubiquinol-8  (cytosol)
   Genes: 525364.3.peg.427 or 525364.3.peg.77

13. L-Lactate dehydrogenase, irreversible
   2 Ferricytochrome c + (S)-lactate => 2 Ferrocytochrome C + 2 H+ + pyruvate  (cytosol)
   Genes: 525364.3.peg.1440 or 525364.3.peg.1665 or 525364.3.peg.689

14. L-Lactate dehydrogenase (ubiquinone), EC 1.1.2.3
   (S)-lactate + Ubiquinone-8 => pyruvate + Ubiquinol-8  (cytosol)
   Genes: 525364.3.peg.1440 or 525364.3.peg.1665 or 525364.3.peg.689

15. L-Lactate dehydrogenase (menaquinone), EC 1.1.2.3
   (S)-lactate + Menaquinone 8 => Menaquinol 8 + pyruvate  (cytosol)
   Genes: 525364.3.peg.1440 or 525364.3.peg.1665 or 525364.3.peg.689

Genes: 525364.3.peg.64, 525364.3.peg.503, 525364.3.peg.504, 525364.3.peg.1066, 525364.3.peg.1788, 525364.3.peg.565, 525364.3.peg.1333, 525364.3.peg.259, 525364.3.peg.1406, 525364.3.peg.1407, 525364.3.peg.1408, 525364.3.peg.427, 525364.3.peg.77, 525364.3.peg.1440, 525364.3.peg.1665, 525364.3.peg.689, 525364.3.peg.97, 525364.3.peg.98, 525364.3.peg.1104, 525364.3.peg.1656, 525364.3.peg.1704

Subsystem: Pyruvate metabolism